One subsystem of KBase model GCF_000009045.1, a genome-scale metabolic model of Bacillus subtilis subsp. subtilis str. 168: 4 reactions and 7 genes.
The model file names no subsystems; reactions are grouped by the subsystem or pathway that their identifiers have in BiGG, VMH, KEGG or MetaCyc, so a group may be only a fragment of its pathway.

1. (S)-3-Hydroxybutanoyl-CoA:NAD+ oxidoreductase, EC 1.1.1.211, 1.1.1.35
   NAD + (S)-3-Hydroxybutyryl-CoA <=> NADH + H+ + Acetoacetyl-CoA  (cytosol)
   Genes: fadN [BSU32840]

2. Acetyl-CoA:acetyl-CoA C-acetyltransferase, EC 2.3.1.9
   2 Acetyl-CoA <=> CoA + Acetoacetyl-CoA  (cytosol)
   Genes: mmgA [BSU24170] or (yhfS [BSU10350] and fadA [BSU32830]) or (yhfS [BSU10350] and fadA [BSU32830])

3. (S)-3-Hydroxybutanoyl-CoA hydro-lyase, EC 4.2.1.-, 4.2.1.17, 4.2.1.55
   (S)-3-Hydroxybutyryl-CoA <=> H2O + Crotonyl-CoA  (cytosol)
   Genes: pksI [BSU17170] and fadB [BSU28540]

4. Butanoyl-CoA:oxygen 2-oxidoreductase, EC 1.3.3.6, 1.3.8.1, 1.3.99.-
   Crotonyl-CoA + FADH2 => FAD + H+ + Butyryl-CoA  (cytosol)
   Genes: ldeJ [BSU18260]

Genes: fadN, mmgA, yhfS, fadA, ldeJ, pksI, fadB

Subsystem: Fatty Acid Degradation